One subsystem of SRR9220644.asm1 (Gibbons-Lab/2021_microbiome_course_data), a genome-scale metabolic model of an organism or community that the file does not name: 3 reactions and 2 genes.
The model file names no subsystems; reactions are grouped by the subsystem or pathway that their identifiers have in BiGG, VMH, KEGG or MetaCyc, so a group may be only a fragment of its pathway.

- D-Glucose 6-phosphate => 1D-myo-Inositol 1-phosphate in the cytosol. Myo Inositol 1 phosphate synthase (EC 5.5.1.4), encoded by k141_88_9.
- D-Glucose 6-phosphate <=> 1D-myo-Inositol 3-phosphate in the cytosol. 1D-myo-inositol-3-phosphate lyase (isomerizing) (EC 5.5.1.4), no gene assigned.
- H2O + 1D-myo-Inositol 3-phosphate => Myo-Inositol + Phosphate in the cytosol. 1D-myo-Inositol 3-phosphate phosphohydrolase (EC 3.1.3.25), encoded by k141_154_50.

Subsystem: Inositol phosphate metabolism